EMBL GEMs Capnocytophaga granulosa ATCC 51502: Arginine and proline metabolism
Organism: Capnocytophaga granulosa ATCC 51502
12 reactions and 9 genes.
The model file names no subsystems; reactions are grouped by the subsystem or pathway that their identifiers have in BiGG, VMH, KEGG or MetaCyc, so a group may be only a fragment of its pathway.

- 4-Aminobutanoate + 2-Oxoglutarate → L-Glutamate + Succinic semialdehyde in the cytosol. 4-aminobutyrate transaminase (EC 2.6.1.19), encoded by hemL [WP_016420886_1].
- N2-Acetyl-L-ornithine + 2-Oxoglutarate ⇌ N-Acetyl-L-glutamate 5-semialdehyde + L-Glutamate in the cytosol. Acetylornithine transaminase (EC 2.6.1.11), encoded by DY242_RS09955 [WP_009641461_1].
- H2O + Nicotinamide adenine dinucleotide + Succinic semialdehyde → 2 H+ + Nicotinamide adenine dinucleotide - reduced + Succinate in the cytosol. Succinate-semialdehyde dehydrogenase (NAD) (EC 1.2.1.24), encoded by DY242_RS10900 [WP_016419347_1].
- H2O + Nicotinamide adenine dinucleotide phosphate + Succinic semialdehyde → 2 H+ + Nicotinamide adenine dinucleotide phosphate - reduced + Succinate in the cytosol. Succinate-semialdehyde dehydrogenase (NADP) (EC 1.2.1.79), encoded by DY242_RS10900 [WP_016419347_1].
- H2O + L-Prolinylglycine → Glycine + L-Proline in the cytosol. Aminopeptidase (pro-gly), encoded by DY242_RS00775 [WP_016420369_1] or DY242_RS04935 [WP_016420485_1].
- L-Arginine + H+ → Agmatine + CO2 in the cytosol. Arginine decarboxylase (EC 4.1.1.19), encoded by DY242_RS11580 [WP_009641962_1].
- Agmatine + H2O → Putrescine + Urea in the cytosol. Agmatinase (EC 3.5.3.11), encoded by speB [WP_016419818_1].
- 2-Oxoglutarate + Putrescine → 4-Aminobutanal + L-Glutamate in the cytosol. Putrescine Transaminase (EC 2.6.1.82), encoded by DY242_RS09955 [WP_009641461_1].
- 2 ATP + L-Glutamine + H2O + Bicarbonate → 2 ADP + Carbamoyl phosphate + L-Glutamate + 2 H+ + Phosphate in the cytosol. Carbamoyl-phosphate synthase (glutamine-hydrolysing) (EC 6.3.5.5), encoded by carB [WP_016420280_1] or carA [WP_016420338_1] or (carB [WP_016420280_1] and carA [WP_016420338_1]).
- 2-Oxoglutarate + Ornithine → L-Glutamate + L-Glutamate 5-semialdehyde in the cytosol. Ornithine transaminase (EC 2.6.1.13), encoded by DY242_RS09955 [WP_009641461_1].
- L-Glutamate 5-semialdehyde → 1-Pyrroline-5-carboxylate + H+ + H2O in the cytosol. L-glutamate 5-semialdehyde dehydratase (spontaneous), spontaneous (no gene).
- 1-Pyrroline-5-carboxylate + 2 H+ + Nicotinamide adenine dinucleotide - reduced → Nicotinamide adenine dinucleotide + L-Proline in the cytosol. Pyrroline-5-carboxylate reductase(nadh) (EC 1.5.99.8), no gene assigned.

Genes: hemL, DY242_RS09955, speB, DY242_RS00775, DY242_RS04935, DY242_RS11580, carB, carA, DY242_RS10900